. (ModelSEED/MicrobiomeNotebooks): Citrate cycle (TCA cycle)
Organism: Subdoligranulum variabile DSM 15176
6 reactions and 6 genes.
The model file names no subsystems; reactions are grouped by the subsystem or pathway that their identifiers have in BiGG, VMH, KEGG or MetaCyc, so a group may be only a fragment of its pathway.

- L-Malate ⇌ H2O + Fumarate in the cytosol. (S)-malate hydro-lyase (fumarate-forming) (EC 4.2.1.2), encoded by LNLACP_01140 or LNLACP_01150.
- NADP + Isocitrate ⇌ NADPH + H+ + Oxalosuccinate in the cytosol. Isocitrate:NADP+ oxidoreductase (decarboxylating) (EC 1.1.1.42), encoded by LNLACP_09490.
- H+ + Oxalosuccinate → CO2 + 2-Oxoglutarate in the cytosol. oxalosuccinate carboxy-lyase (2-oxoglutarate-forming) (EC 1.1.1.42, 4.1.1.-), encoded by LNLACP_09490.
- Isocitrate ⇌ H2O + cis-Aconitate in the cytosol. isocitrate hydro-lyase (cis-aconitate-forming) (EC 4.2.1.3), encoded by LNLACP_09670.
- Citrate ⇌ H2O + cis-Aconitate in the cytosol. citrate hydro-lyase (cis-aconitate-forming) (EC 4.2.1.3, 4.2.1.4), encoded by LNLACP_09670.
- H2O + Acetyl-CoA + Oxaloacetate → CoA + H+ + Citrate in the cytosol. acetyl-CoA:oxaloacetate C-acetyltransferase (thioester-hydrolysing) (EC 2.3.3.1, 2.3.3.16, 2.3.3.3), encoded by LNLACP_05210 or LNLACP_09665.